Pathway: Sulfur relay system - Lactobacillus amylovorus GRL 1112
KEGG pathway lam04122
Organism: Lactobacillus amylovorus GRL 1112 (Prokaryotes > Bacteria > Bacilli > Lactobacillus)
Genes are placed on KEGG's reference pathway by orthology. The organism may not use every step.
Class: Genetic Information Processing > Folding, sorting and degradation

Interactions and regulation (reference wiring, genes placed by orthology):
  Key: -> activation, -| inhibition, => induced expression, =| repressed expression, --- binding, -+- dissociation, ..> indirect effect, -/- lost interaction, ... state change.
  LA2_04130 [iscS]/LA2_04310 [iscS] -> LA2_04135 [thiI]

Genes:
  LA2_04130: aminotransferase [K04487; EC 2.8.1.7]
  LA2_04310: cysteine desulfurase [K04487; EC 2.8.1.7]
  mnmA (LA2_04320): tRNA-specific 2-thiouridylase MnmA [K00566; EC 2.8.1.13]
  LA2_04135: thiamine biosynthesis protein ThiI [K03151; EC 2.8.1.4]
